AGORA2 Cutibacterium acnes HL110PA4: Zeatin biosynthesis
Organism: Cutibacterium acnes HL110PA4
3 reactions and 3 genes.

1. 2-Isopentenyl-diphosphate:ATP delta2-isopentenyltransferase (2IPDPIPT)
   ATP + Dimethylallyl diphosphate + H+ ⇌ Isopentenyladenosine-5-triphosphate + Diphosphate  (cytosol)
   Genes: HMPREF9578_RS04400 or WP_002512993.1

2. O-Acetyl-L-serine acetate-lyase (adding N6-substituted adenine) (ASAL)
   O-Acetyl-L-serine + trans-Zeatin ⇌ Acetate + H+ + Lupinate  (cytosol)
   Genes: WP_002513958.1

3. 2-Isopentenyl-diphosphate:ADP delta2-isopentenyltransferase (IPDPIPT)
   ADP + Dimethylallyl diphosphate + H+ ⇌ Isopnetenyladenosine-5-diphosphate + Diphosphate  (cytosol)
   Genes: HMPREF9578_RS04400 or WP_002512993.1